One subsystem of AGORA2 Acinetobacter baumannii OIFC180, a genome-scale metabolic model of Acinetobacter baumannii OIFC180, version 2.01: 10 reactions and 13 genes.

1. glutamate racemase, EC 5.1.1.3
   D-Glutamate ⇌ L-glutamate  (cytosol)
   Genes: 903903.3.3033.peg or 903903.3.3269.peg

2. L-Alanine Transaminase, EC 2.6.1.2
   2-Oxoglutarate + L-alanine ⇌ L-glutamate + Pyruvate  (cytosol)
   Genes: 903903.3.605.peg or 903903.3.1883.peg

3. Glutamine Synthetase, EC 6.3.1.2
   ATP + L-glutamate + Ammonium → ADP + L-glutamine + H+ + phosphate  (cytosol)
   Genes: 903903.3.737_18.peg

4. glutaminase, EC 1.4.1.13, 1.4.7.1, 3.5.1.2, 3.5.1.38, 4.3.3.6, 6.3.4.2, 6.3.5.2, 6.3.5.4, 6.3.5.5
   L-glutamine + H2O → L-glutamate + Ammonium  (cytosol)
   Genes: 903903.3.3370.peg

5. glutamate dehydrogenase (NADP), EC 1.4.1.4
   L-glutamate + H2O + NADP+ ⇌ 2-Oxoglutarate + H+ + NADPH + Ammonium  (cytosol)
   Genes: 903903.3.3302_8.peg

6. 4-aminobutyrate transaminase, EC 2.6.1.19
   4-Aminobutanoate + 2-Oxoglutarate → L-glutamate + Succinic semialdehyde  (cytosol)
   Genes: ACIN5180_RS06130

7. L-Glutamate:NADP+ oxidoreductase (transaminating), EC 1.4.1.13
   2 L-glutamate + NADP+ ⇌ 2-Oxoglutarate + L-glutamine + H+ + NADPH  (cytosol)
   Genes: ACIN5180_RS10490 and ACIN5180_RS10495

8. glutamate synthase (NADH2), EC 1.4.1.13
   2-Oxoglutarate + L-glutamine + H+ + NADH → 2 L-glutamate + NAD+  (cytosol)
   Genes: 903903.3.1100_1.peg or 903903.3.1101_2.peg

9. 1-pyrroline-5-carboxylate dehydrogenase, EC 1.5.1.12
   1-Pyrroline-5-carboxylate + 2 H2O + NAD+ → L-glutamate + H+ + NADH  (cytosol)
   Genes: ACIN5180_RS14090

10. 1-pyrroline-5-carboxylate dehydrogenase, EC 1.5.1.12
   L-Glutamate 5-semialdehyde + H2O + NAD+ → L-glutamate + 2 H+ + NADH  (cytosol)
   Genes: ACIN5180_RS14090

Genes: ACIN5180_RS06130, 903903.3.605.peg, 903903.3.1883.peg, 903903.3.737_18.peg, 903903.3.3302_8.peg, 903903.3.3370.peg, ACIN5180_RS10490, ACIN5180_RS10495, 903903.3.3033.peg, 903903.3.3269.peg, 903903.3.1100_1.peg, 903903.3.1101_2.peg, ACIN5180_RS14090

Subsystem: Glutamate metabolism